One subsystem of Pantoea.dispersa_13_model (LanCong07/maize), a genome-scale metabolic model of Pantoea dispersa: 9 reactions and 1 gene.
The model file names no subsystems; reactions are grouped by the subsystem or pathway that their identifiers have in BiGG, VMH, KEGG or MetaCyc, so a group may be only a fragment of its pathway.

- H+ + 2 Pyruvate → (S)-2-Acetolactate + CO2 in the cytosol. Acetolactate synthase (EC 2.2.1.6), no gene assigned. Rhea 25249, 25250; KEGG R00226; MetaNetX MNXR95271.
- (R)-2,3-Dihydroxy-3-methylbutanoate + Nicotinamide adenine dinucleotide phosphate ⇌ (S)-2-Acetolactate + H+ + Nicotinamide adenine dinucleotide phosphate - reduced in the cytosol. Ketol-acid reductoisomerase (2,3-dihydroxy-3-methylbutanoate) (EC 1.1.1.383, 1.1.1.86), no gene assigned. Rhea 22068, 22069; KEGG R04439; MetaNetX MNXR97523.
- (R)-2,3-Dihydroxy-3-methylbutanoate → 3-Methyl-2-oxobutanoate + H2O in the cytosol. Dihydroxy-acid dehydratase (2,3-dihydroxy-3-methylbutanoate) (EC 4.2.1.9), encoded by bin1_SPAdes_re_assembly_contigs_fa_27. Rhea 24809, 24810; KEGG R04441; MetaNetX MNXR97358.
- H2O + Nicotinamide adenine dinucleotide + L-Valine ⇌ 3-Methyl-2-oxobutanoate + H+ + Nicotinamide adenine dinucleotide - reduced + Ammonium in the cytosol. Valine dehydrogenase (EC 1.4.1.23, 1.4.1.9), no gene assigned. Rhea 30763, 30764; KEGG R01434; MetaNetX MNXR105183.
- H2O + L-Isoleucine + Nicotinamide adenine dinucleotide ⇌ (S)-3-Methyl-2-oxopentanoate + H+ + Nicotinamide adenine dinucleotide - reduced + Ammonium in the cytosol. Valine dehydrogenase, no gene assigned.
- L-Threonine → 2-Oxobutanoate + Ammonium in the cytosol. L-threonine deaminase (EC 4.3.1.19), no gene assigned. Rhea 22108, 22109; KEGG R00996; MetaNetX MNXR104714.
- 2-Oxobutanoate + H+ + Pyruvate → (S)-2-Aceto-2-hydroxybutanoate + CO2 in the cytosol. 2-aceto-2-hydroxybutanoate synthase (EC 2.2.1.6), no gene assigned. Rhea 27654, 27655; KEGG R08648; MetaNetX MNXR95260.
- (S)-2-Aceto-2-hydroxybutanoate + H+ + Nicotinamide adenine dinucleotide phosphate - reduced ⇌ (R)-2,3-Dihydroxy-3-methylpentanoate + Nicotinamide adenine dinucleotide phosphate in the cytosol. Ketol-acid reductoisomerase (2-Acetolactate) (EC 1.1.1.86), no gene assigned. Rhea 13493, 13494; MetaNetX MNXR100902.
- (R)-2,3-Dihydroxy-3-methylpentanoate → (S)-3-Methyl-2-oxopentanoate + H2O in the cytosol. Dihydroxy-acid dehydratase (2,3-dihydroxy-3-methylpentanoate) (EC 4.2.1.9), encoded by bin1_SPAdes_re_assembly_contigs_fa_27. Rhea 27694, 27695; KEGG R05070; MetaNetX MNXR97359.

Subsystem: Valine, leucine, and isoleucine metabolism